A KEGG organism pathway
Organism: Burkholderia pseudomallei 1026b (Prokaryotes > Bacteria > Betaproteobacteria > Burkholderia)
Derived from the reference map by orthology, which does not show that the pathway is active here.
Only part of this genome's gene assignments is listed here.

Reaction sequence 1
1. L-Leucine <=> 4-Methyl-2-oxopentanoate. L-Leucine + 2-Oxoglutarate <=> 4-Methyl-2-oxopentanoate + L-Glutamate (R01090, EC 2.6.1.42). Catalysed by branched-chain amino acid aminotransferase: ilvE (BP1026B_I2757), BP1026B_II1940.
2. 4-Methyl-2-oxopentanoate + Enzyme N6-(lipoyl)lysine => [Dihydrolipoyllysine-residue (2-methylpropanoyl)transferase] S-(3-methylbutanoyl)dihydrolipoyllysine. 4-Methyl-2-oxopentanoate + Thiamin diphosphate <=> 3-Methyl-1-hydroxybutyl-ThPP + CO2 (R07601, EC 1.2.4.4). Catalysed by 2-oxoisovalerate dehydrogenase E1 component subunit alpha: bkdA1 (BP1026B_II2449); 2-oxoisovalerate dehydrogenase E1 component subunit beta: bkdA2 (BP1026B_II2447). Then: 3-Methyl-1-hydroxybutyl-ThPP + Enzyme N6-(lipoyl)lysine <=> [Dihydrolipoyllysine-residue (2-methylpropanoyl)transferase] S-(3-methylbutanoyl)dihydrolipoyllysine + Thiamin diphosphate (R07602, EC 1.2.4.4). Catalysed by 2-oxoisovalerate dehydrogenase E1 component subunit alpha: bkdA1; 2-oxoisovalerate dehydrogenase E1 component subunit beta: bkdA2.
3. [Dihydrolipoyllysine-residue (2-methylpropanoyl)transferase] S-(3-methylbutanoyl)dihydrolipoyllysine => 3-Methylbutanoyl-CoA + Enzyme N6-(dihydrolipoyl)lysine. 3-Methylbutanoyl-CoA + Enzyme N6-(dihydrolipoyl)lysine <=> CoA + [Dihydrolipoyllysine-residue (2-methylpropanoyl)transferase] S-(3-methylbutanoyl)dihydrolipoyllysine (R04097, EC 2.3.1.168). Catalysed by 2-oxoisovalerate dehydrogenase E2 component (dihydrolipoyl transacylase): bkdB (BP1026B_II2446).
4. Enzyme N6-(dihydrolipoyl)lysine => Enzyme N6-(lipoyl)lysine. Enzyme N6-(dihydrolipoyl)lysine + NAD+ <=> Enzyme N6-(lipoyl)lysine + NADH + H+ (R07618, EC 1.8.1.4). Catalysed by dihydrolipoyl dehydrogenase: BP1026B_I1030, odhL (BP1026B_I1873), lpdV (BP1026B_II2445).
5. From the product of step 3: 3-Methylbutanoyl-CoA => 3-Methylcrotonyl-CoA. 3-Methylbutanoyl-CoA + FAD <=> 3-Methylcrotonyl-CoA + FADH2 (R04095, EC 1.3.8.4, 1.3.8.7). Catalysed by acyl-CoA dehydrogenase: BP1026B_I2321, BP1026B_I2916, BP1026B_I3021, BP1026B_II1989, BP1026B_II2183; isovaleryl-CoA dehydrogenase: BP1026B_II1537.
6. 3-Methylcrotonyl-CoA => 3-Methylglutaconyl-CoA. ATP + 3-Methylcrotonyl-CoA + HCO3- <=> ADP + Orthophosphate + 3-Methylglutaconyl-CoA (R04138, EC 6.4.1.4). Catalysed by 3-methylcrotonyl-CoA carboxylase alpha subunit: BP1026B_II1534; 3-methylcrotonyl-CoA carboxylase beta subunit: BP1026B_II1536.
7. 3-Methylglutaconyl-CoA <=> (S)-3-Hydroxy-3-methylglutaryl-CoA. (S)-3-Hydroxy-3-methylglutaryl-CoA <=> 3-Methylglutaconyl-CoA + H2O (R02085, EC 4.2.1.18). Catalysed by methylglutaconyl-CoA hydratase: BP1026B_II1535.
8. (S)-3-Hydroxy-3-methylglutaryl-CoA => Acetoacetate. (S)-3-Hydroxy-3-methylglutaryl-CoA <=> Acetyl-CoA + Acetoacetate (R01360, EC 4.1.3.4). Catalysed by hydroxymethylglutaryl-CoA lyase: BP1026B_I3173.

Further reactions
* 3-Methyl-2-oxobutanoic acid + Thiamin diphosphate => 2-Methyl-1-hydroxypropyl-ThPP. 3-Methyl-2-oxobutanoic acid + Thiamin diphosphate <=> 2-Methyl-1-hydroxypropyl-ThPP + CO2 (R07599, EC 1.2.4.4). Catalysed by 2-oxoisovalerate dehydrogenase E1 component subunit alpha: bkdA1; 2-oxoisovalerate dehydrogenase E1 component subunit beta: bkdA2.
* 2-Methyl-1-hydroxypropyl-ThPP + Enzyme N6-(lipoyl)lysine <=> [Dihydrolipoyllysine-residue (2-methylpropanoyl)transferase] S-(2-methylpropanoyl)dihydrolipoyllysine + Thiamin diphosphate (R07600, EC 1.2.4.4). Catalysed by 2-oxoisovalerate dehydrogenase E1 component subunit alpha: bkdA1; 2-oxoisovalerate dehydrogenase E1 component subunit beta: bkdA2.
* (S)-3-Methyl-2-oxopentanoic acid + Thiamin diphosphate => 2-Methyl-1-hydroxybutyl-ThPP. (S)-3-Methyl-2-oxopentanoic acid + Thiamin diphosphate <=> 2-Methyl-1-hydroxybutyl-ThPP + CO2 (R07603, EC 1.2.4.4). Catalysed by 2-oxoisovalerate dehydrogenase E1 component subunit alpha: bkdA1; 2-oxoisovalerate dehydrogenase E1 component subunit beta: bkdA2.
* Enzyme N6-(lipoyl)lysine + 2-Methyl-1-hydroxybutyl-ThPP => [Dihydrolipoyllysine-residue (2-methylpropanoyl)transferase] S-(2-methylbutanoyl)dihydrolipoyllysine + Thiamin diphosphate. 2-Methyl-1-hydroxybutyl-ThPP + Enzyme N6-(lipoyl)lysine <=> [Dihydrolipoyllysine-residue (2-methylpropanoyl)transferase] S-(2-methylbutanoyl)dihydrolipoyllysine + Thiamin diphosphate (R07604, EC 1.2.4.4). Catalysed by 2-oxoisovalerate dehydrogenase E1 component subunit alpha: bkdA1; 2-oxoisovalerate dehydrogenase E1 component subunit beta: bkdA2.
* [Dihydrolipoyllysine-residue (2-methylpropanoyl)transferase] S-(2-methylbutanoyl)dihydrolipoyllysine => (S)-2-Methylbutanoyl-CoA + Enzyme N6-(dihydrolipoyl)lysine. (S)-2-Methylbutanoyl-CoA + Enzyme N6-(dihydrolipoyl)lysine <=> CoA + [Dihydrolipoyllysine-residue (2-methylpropanoyl)transferase] S-(2-methylbutanoyl)dihydrolipoyllysine (R03174, EC 2.3.1.168). Catalysed by 2-oxoisovalerate dehydrogenase E2 component (dihydrolipoyl transacylase): bkdB.
* (S)-2-Methylbutanoyl-CoA => 2-Methylbut-2-enoyl-CoA. (S)-2-Methylbutanoyl-CoA + Acceptor <=> 2-Methylbut-2-enoyl-CoA + Reduced acceptor (R03172, EC 1.3.8.7). Catalysed by acyl-CoA dehydrogenase: BP1026B_I2321, BP1026B_I2916, BP1026B_I3021, BP1026B_II1989, BP1026B_II2183.
* 2-Methylbut-2-enoyl-CoA => (2S,3S)-3-Hydroxy-2-methylbutanoyl-CoA. (2S,3S)-3-Hydroxy-2-methylbutanoyl-CoA <=> 2-Methylbut-2-enoyl-CoA + H2O (R04204, EC 4.2.1.17). Catalysed by enoyl-CoA hydratase: paaF (BP1026B_I0261); 3-hydroxyacyl-CoA dehydrogenase / enoyl-CoA hydratase / 3-hydroxybutyryl-CoA epimerase: BP1026B_I0065.
* (2S,3S)-3-Hydroxy-2-methylbutanoyl-CoA <=> 2-Methylacetoacetyl-CoA. (2S,3S)-3-Hydroxy-2-methylbutanoyl-CoA + NAD+ <=> 2-Methylacetoacetyl-CoA + NADH + H+ (R04203, EC 1.1.1.35). Catalysed by 3-hydroxyacyl-CoA dehydrogenase / enoyl-CoA hydratase / 3-hydroxybutyryl-CoA epimerase: BP1026B_I0065.
* 2-Methylacetoacetyl-CoA => Propanoyl-CoA + Acetyl-CoA. Propanoyl-CoA + Acetyl-CoA <=> CoA + 2-Methylacetoacetyl-CoA (R00927, EC 2.3.1.16). Catalysed by acetyl-CoA acyltransferase: BP1026B_I1361, BP1026B_I2875.
* Acetyl-CoA <=> Acetoacetyl-CoA. 2 Acetyl-CoA <=> CoA + Acetoacetyl-CoA (R00238, EC 2.3.1.16, 2.3.1.9). Catalysed by acetyl-CoA C-acetyltransferase: BP1026B_I0064, BP1026B_I1361, phbA (BP1026B_I1470), BP1026B_I1476, BP1026B_I3135; acetyl-CoA acyltransferase: BP1026B_I1361, BP1026B_I2875.
* [Dihydrolipoyllysine-residue (2-methylpropanoyl)transferase] S-(2-methylpropanoyl)dihydrolipoyllysine => 2-Methylpropanoyl-CoA + Enzyme N6-(dihydrolipoyl)lysine. 2-Methylpropanoyl-CoA + Enzyme N6-(dihydrolipoyl)lysine <=> CoA + [Dihydrolipoyllysine-residue (2-methylpropanoyl)transferase] S-(2-methylpropanoyl)dihydrolipoyllysine (R02662, EC 2.3.1.168). Catalysed by 2-oxoisovalerate dehydrogenase E2 component (dihydrolipoyl transacylase): bkdB.
* 2-Methylpropanoyl-CoA => 2-Methylprop-2-enoyl-CoA. 2-Methylpropanoyl-CoA + Acceptor <=> 2-Methylprop-2-enoyl-CoA + Reduced acceptor (R02661, EC 1.3.8.7). Catalysed by acyl-CoA dehydrogenase: BP1026B_I2321, BP1026B_I2916, BP1026B_I3021, BP1026B_II1989, BP1026B_II2183.
* 2-Methylprop-2-enoyl-CoA => (S)-3-Hydroxyisobutyryl-CoA. 2-Methylprop-2-enoyl-CoA + H2O <=> (S)-3-Hydroxyisobutyryl-CoA (R04224, EC 4.2.1.17). Catalysed by enoyl-CoA hydratase: paaF; 3-hydroxyacyl-CoA dehydrogenase / enoyl-CoA hydratase / 3-hydroxybutyryl-CoA epimerase: BP1026B_I0065.
* (S)-3-Hydroxyisobutyrate <=> (S)-Methylmalonate semialdehyde. (S)-3-Hydroxyisobutyrate + NAD+ <=> (S)-Methylmalonate semialdehyde + NADH + H+ (R05066, EC 1.1.1.31). Catalysed by 3-hydroxyisobutyrate dehydrogenase: mmsB (BP1026B_II0684), BP1026B_II2437.
* (S)-Methylmalonate semialdehyde => Methylmalonate. (S)-Methylmalonate semialdehyde + NAD+ + H2O <=> Methylmalonate + NADH + H+ (R03869, EC 1.2.1.3). Catalysed by aldehyde dehydrogenase (NAD+): BP1026B_I1487, BP1026B_I2519.
* 3-Methylcrotonyl-CoA <=> 3-Hydroxyisovaleryl-CoA. 3-Hydroxyisovaleryl-CoA <=> 3-Methylcrotonyl-CoA + H2O (R04137, EC 4.2.1.17). Catalysed by enoyl-CoA hydratase: paaF; 3-hydroxyacyl-CoA dehydrogenase / enoyl-CoA hydratase / 3-hydroxybutyryl-CoA epimerase: BP1026B_I0065.
* Acetoacetate <=> Acetoacetyl-CoA. Succinyl-CoA + Acetoacetate <=> Succinate + Acetoacetyl-CoA (R00410, EC 2.8.3.5). Catalysed by 3-oxoacid CoA-transferase subunit A: scoA (BP1026B_I1921); 3-oxoacid CoA-transferase subunit B: scoB (BP1026B_I1920).
* L-Valine <=> 3-Methyl-2-oxobutanoic acid. L-Valine + 2-Oxoglutarate <=> 3-Methyl-2-oxobutanoic acid + L-Glutamate (R01214, EC 2.6.1.42). Catalysed by branched-chain amino acid aminotransferase: ilvE, BP1026B_II1940.
* 2-Methyl-3-oxopropanoate => Propanoyl-CoA. 2-Methyl-3-oxopropanoate + CoA + NAD+ <=> Propanoyl-CoA + CO2 + NADH + H+ (R00922, EC 1.2.1.27). Catalysed by malonate-semialdehyde dehydrogenase (acetylating) / methylmalonate-semialdehyde dehydrogenase: msdA (BP1026B_I3711), mmsA (BP1026B_II0682), BP1026B_II0816.
* L-Isoleucine <=> (S)-3-Methyl-2-oxopentanoic acid. L-Isoleucine + 2-Oxoglutarate <=> (S)-3-Methyl-2-oxopentanoic acid + L-Glutamate (R02199, EC 2.6.1.42). Catalysed by branched-chain amino acid aminotransferase: ilvE, BP1026B_II1940.
* L-3-Aminoisobutanoate <=> (S)-Methylmalonate semialdehyde. L-Alanine + (S)-Methylmalonate semialdehyde <=> Pyruvate + L-3-Aminoisobutanoate (R04187, EC 2.6.1.18). Catalysed by beta-alanine--pyruvate transaminase: BP1026B_I0669, BP1026B_II0815.

Name of this pathway: Valine, leucine and isoleucine degradation - Burkholderia pseudomallei 1026b
KEGG pathway bpz00280
Class: Metabolism > Amino acid metabolism

Modules complete in this genome
* Leucine degradation, leucine => acetoacetate + acetyl-CoA (M00036)
